C_beijerinckii_13821 (DriesClose/Validation-PaRMMoSaHN): assimilatory sulfate reduction II
Organism: an organism or community that the file does not name
3 reactions and 3 genes.

- ATP + Sulfate <-> PPi + APS in the cytosol. ATP:sulfate adenylyltransferase (EC 2.7.7.4), encoded by EGBHEG_10455 and EGBHEG_10460.
- ATP + Selenate -> PPi + H+ + Adenylylselenate in the cytosol. ATP:selenate adenylyltransferase (EC 2.7.7.4), encoded by EGBHEG_10455 and EGBHEG_10460.
- 6 H+ + Sulfite + 6 Reducedferredoxin -> 3 H2O + H2S + 6 Oxidizedferredoxin in the cytosol. sulphite reductase (EC 1.8.7.1), encoded by EGBHEG_16630.

Genes: EGBHEG_10455, EGBHEG_10460, EGBHEG_16630